Benzoate degradation in Clostridium sp. KLE 1755
Subsystem of 1226325.0 (lanl/friendlyNets), a genome-scale metabolic model of Clostridium sp. KLE 1755. It holds 3 reactions and 4 genes.
The model file names no subsystems; reactions are grouped by the subsystem or pathway that their identifiers have in BiGG, VMH, KEGG or MetaCyc, so a group may be only a fragment of its pathway.

1. (S)-3-Hydroxybutanoyl-CoA:NADP+ oxidoreductase, EC 1.1.1.157
   NADP + (S)-3-Hydroxybutyryl-CoA <-> NADPH + Acetoacetyl-CoA + H+  (cytosol)
   Genes: WP_268062511.1 or WP_268061319.1

2. Succinyl-CoA:3-oxoadipate CoA-transferase, EC 2.8.3.6
   Succinyl-CoA + 3-Oxoadipate + 5 H+ <-> 3-Oxoadipyl-CoA + Succinate  (cytosol)
   Genes: WP_268062640.1

3. 4-Carboxymuconolactone carboxy-lyase, EC 4.1.1.44
   4-Carboxymuconolactone + H+ -> 3-oxoadipate-enol-lactone + CO2  (cytosol)
   Genes: WP_268061224.1

Genes: WP_268062511.1, WP_268061319.1, WP_268062640.1, WP_268061224.1